# Peptidoglycan biosynthesis - Geobacter sp. 60473
KEGG pathway gec00550
Organism: Geobacter sp. 60473 (Prokaryotes > Bacteria > Thermodesulfobacteriota > Geobacter)
Projected from a reference pathway through KEGG orthologs, so not all of it need apply to this organism.
Only part of this genome's gene assignments is listed here.
Class: Metabolism > Glycan biosynthesis and metabolism

[Reactions]
UDP-N-acetyl-alpha-D-glucosamine => UDP-N-acetyl-3-(1-carboxyvinyl)-D-glucosamine. Phosphoenolpyruvate + UDP-N-acetyl-alpha-D-glucosamine <=> UDP-N-acetyl-3-(1-carboxyvinyl)-D-glucosamine + Orthophosphate (R00660, EC 2.5.1.7). Catalysed by UDP-N-acetylglucosamine 1-carboxyvinyltransferase: murA (GEO60473_25170).
UDP-N-acetyl-3-(1-carboxyvinyl)-D-glucosamine => UDP-N-acetylmuramate. UDP-N-acetylmuramate + NAD+ <=> UDP-N-acetyl-3-(1-carboxyvinyl)-D-glucosamine + NADH + H+ (R03191, EC 1.3.1.98). Catalysed by UDP-N-acetylmuramate dehydrogenase: murB (GEO60473_24850).
UDP-N-acetylmuramate => UDP-N-acetylmuramoyl-L-alanine. ATP + UDP-N-acetylmuramate + L-Alanine <=> ADP + Orthophosphate + UDP-N-acetylmuramoyl-L-alanine (R03193, EC 6.3.2.8). Catalysed by UDP-N-acetylmuramate--alanine ligase: murC (GEO60473_24860).
UDP-N-acetylmuramoyl-L-alanine => UDP-N-acetylmuramoyl-L-alanyl-D-glutamate. ATP + UDP-N-acetylmuramoyl-L-alanine + D-Glutamate <=> ADP + Orthophosphate + UDP-N-acetylmuramoyl-L-alanyl-D-glutamate (R02783, EC 6.3.2.9). Catalysed by UDP-N-acetylmuramoylalanine--D-glutamate ligase: murD (GEO60473_24890).
UDPMurNAc(oyl-L-Ala-D-gamma-Glu-L-Lys-D-Ala-D-Ala) + di-trans,poly-cis-Undecaprenyl phosphate => MurAc(oyl-L-Ala-D-gamma-Glu-L-Lys-D-Ala-D-Ala)-diphospho-undecaprenol. UDPMurNAc(oyl-L-Ala-D-gamma-Glu-L-Lys-D-Ala-D-Ala) + di-trans,poly-cis-Undecaprenyl phosphate <=> UMP + MurAc(oyl-L-Ala-D-gamma-Glu-L-Lys-D-Ala-D-Ala)-diphospho-undecaprenol (R05629, EC 2.7.8.13). Catalysed by phospho-N-acetylmuramoyl-pentapeptide-transferase: mraY (GEO60473_24900).
MurAc(oyl-L-Ala-D-gamma-Glu-L-Lys-D-Ala-D-Ala)-diphospho-undecaprenol => Undecaprenyl-diphospho-N-acetylmuramoyl-(N-acetylglucosamine)-L-alanyl-gamma-D-glutamyl-L-lysyl-D-alanyl-D-alanine. MurAc(oyl-L-Ala-D-gamma-Glu-L-Lys-D-Ala-D-Ala)-diphospho-undecaprenol + UDP-N-acetyl-alpha-D-glucosamine <=> Undecaprenyl-diphospho-N-acetylmuramoyl-(N-acetylglucosamine)-L-alanyl-gamma-D-glutamyl-L-lysyl-D-alanyl-D-alanine + UDP (R05662, EC 2.4.1.227). Catalysed by UDP-N-acetylglucosamine--N-acetylmuramyl-(pentapeptide) pyrophosphoryl-undecaprenol N-acetylglucosamine transferase: murG (GEO60473_24870).
UDP-N-acetylmuramoyl-L-alanyl-D-glutamyl-6-carboxy-L-lysyl-D-alanyl-D-alanine + di-trans,poly-cis-Undecaprenyl phosphate => Undecaprenyl-diphospho-N-acetylmuramoyl-L-alanyl-D-glutamyl-meso-2,6-diaminopimeloyl-D-alanyl-D-alanine. UDP-N-acetylmuramoyl-L-alanyl-D-glutamyl-6-carboxy-L-lysyl-D-alanyl-D-alanine + di-trans,poly-cis-Undecaprenyl phosphate <=> UMP + Undecaprenyl-diphospho-N-acetylmuramoyl-L-alanyl-D-glutamyl-meso-2,6-diaminopimeloyl-D-alanyl-D-alanine (R05630, EC 2.7.8.13). Catalysed by phospho-N-acetylmuramoyl-pentapeptide-transferase: mraY.
Undecaprenyl-diphospho-N-acetylmuramoyl-L-alanyl-D-glutamyl-meso-2,6-diaminopimeloyl-D-alanyl-D-alanine => Undecaprenyl-diphospho-N-acetylmuramoyl-(N-acetylglucosamine)-L-alanyl-D-glutamyl-meso-2,6-diaminopimeloyl-D-alanyl-D-alanine. Undecaprenyl-diphospho-N-acetylmuramoyl-L-alanyl-D-glutamyl-meso-2,6-diaminopimeloyl-D-alanyl-D-alanine + UDP-N-acetyl-alpha-D-glucosamine <=> Undecaprenyl-diphospho-N-acetylmuramoyl-(N-acetylglucosamine)-L-alanyl-D-glutamyl-meso-2,6-diaminopimeloyl-D-alanyl-D-alanine + UDP (R05032, EC 2.4.1.227). Catalysed by UDP-N-acetylglucosamine--N-acetylmuramyl-(pentapeptide) pyrophosphoryl-undecaprenol N-acetylglucosamine transferase: murG.
UDP-N-acetyl-3-(1-carboxyvinyl)-D-glucosamine => UDP-N-acetylmuramate. UDP-N-acetylmuramate + NADP+ <=> UDP-N-acetyl-3-(1-carboxyvinyl)-D-glucosamine + NADPH + H+ (R03192, EC 1.3.1.98). Catalysed by UDP-N-acetylmuramate dehydrogenase: murB.
trans,trans-Farnesyl diphosphate => di-trans,poly-cis-Undecaprenyl diphosphate. trans,trans-Farnesyl diphosphate + 8 Isopentenyl diphosphate <=> di-trans,poly-cis-Undecaprenyl diphosphate + 8 Diphosphate (R06447, EC 2.5.1.31). Catalysed by undecaprenyl diphosphate synthase: GEO60473_13680.

[Other genes on the map]
ftsW (GEO60473_24880): peptidoglycan glycosyltransferase [K03588; EC 2.4.99.28]
mrdA (GEO60473_15240): penicillin-binding protein 2 [K05515; EC 3.4.16.4]
rodA (GEO60473_15230): peptidoglycan glycosyltransferase [K05837; EC 2.4.99.28]
GEO60473_09940: penicillin-binding protein 2D [K21464; EC 2.4.99.28, 3.4.16.4]
